Rickettsia prowazekii str. Madrid E (ModelSEED/ProjectNotebooks): Reactions with no subsystem (part 2 of 2)
Organism: Rickettsia prowazekii str. Madrid E
224 reactions and 142 genes.

- ATP + heptosyl-heptosyl-kdo2-lipidA <-> ADP + phospho-heptosyl-heptosyl-kdo2-lipidA in the cytosol. LPS heptose kinase I (LPS core synthesis), encoded by INITIAL.
- ADP-L-glycero-D-manno-heptose + phospho-heptosyl-heptosyl-kdo2-lipidA <-> heptosyl-phospho-heptosyl-heptosyl-kdo2-lipidA + ADP in the cytosol. heptosyltransferase III (LPS core synthesis), encoded by INITIAL.
- heptosyl-phospho-heptosyl-heptosyl-kdo2-lipidA + ATP <-> phospho-heptosyl-phospho-heptosyl-heptosyl-kdo2-lipidA + ADP in the cytosol. LPS heptose kinase II (LPS core synthesis), encoded by INITIAL.
- phospho-heptosyl-phospho-heptosyl-heptosyl-kdo2-lipidA + CMP-KDO <-> CMP + kdo-phospho-heptosyl-phospho-heptosyl-heptosyl-kdo2-lipidA in the cytosol. 3-deoxy-D-manno-octulosonic acid transferase III (LPS core biosynthesis), encoded by INITIAL.
- Malonyl-acyl-carrierprotein- + H+ + hexadecanoyl-acp -> 3-Oxooctodecanoyl-ACP + ACP + CO2 in the cytosol. 3-Oxooctodecanoyl-ACP:malonyl-[acyl-carrier-protein] C-acyltransferase (decarboxylating) (EC 2.3.1.0), encoded by peg_727 and peg_720.
- 2-Methylbutyryl-CoA + ACP <-> CoA + 2-methylbutyryl-ACP in the cytosol. 2-methylbutanoyl-CoA:[acyl-carrier-protein] transferase (EC 2.3.1.0), encoded by peg_692.
- Malonyl-acyl-carrierprotein- + 2-methylbutyryl-ACP + H+ -> ACP + 4-methyl-3-oxo-hexanoyl-ACP + CO2 in the cytosol. 4-methyl-3-oxo-hexanoyl-ACP:malonyl-[acyl-carrier-protein] C-acyltransferase (decarboxylating) (EC 2.3.1.0), encoded by peg_727 and peg_720.
- ACP + Isovaleryl-CoA <-> CoA + isovaleryl-ACP in the cytosol. 3-methylbutanoyl-CoA:[acyl-carrier-protein] transferase (EC 2.3.1.0), encoded by peg_692.
- Malonyl-acyl-carrierprotein- + isovaleryl-ACP + H+ -> ACP + CO2 + 5-methyl-3-oxo-hexanoyl-ACP in the cytosol. 3-methylbutanoyl-ACP:malonyl-[acyl-carrier-protein] C-acyltransferase (decarboxylating) (EC 2.3.1.0), encoded by peg_727 and peg_720.
- 14-methyl-hexa-decanoyl-ACP + CoA <-> ACP + fa12coa in the cytosol. 14-methyl-hexa-decanoyl-ACP:[acyl-carrier-protein] transferase (EC 2.3.1.0), encoded by peg_692.
- fa12coa + 1-anteisoheptadecanoyl-sn-glycerol 3-phosphate -> 1,2-dianteisoheptadecanoyl-sn-glycerol 3-phosphate + CoA in the cytosol. anteisoheptadecanoyl-1-acylglycerol-3-phosphate O-acyltransferase (EC 2.3.1.51), encoded by INITIAL.
- 1,2-dianteisoheptadecanoyl-sn-glycerol 3-phosphate + CTP <-> CDP-1,2-dianteisoheptadecanoylglycerol + PPi in the cytosol. anteisoheptadecanoyl-phosphatidate cytidylyltransferase (EC 2.7.7.41), encoded by peg_409.
- CDP-1,2-dianteisoheptadecanoylglycerol + L-Serine -> CMP + Dianteisoheptadecanoylphosphatidylserine + H+ in the cytosol. anteisoheptadecanoyl-CDPdiacylglycerol-serine O-phosphatidyltransferase (EC 2.7.8.8), encoded by peg_231.
- Dianteisoheptadecanoylphosphatidylserine + 2 H+ <-> CO2 + Dianteisoheptadecanoylphosphatidylethanolamine in the cytosol. anteisoheptadecanoyl-phosphatidylserine decarboxylase (EC 4.1.1.65), encoded by peg_230.
- CDP-1,2-dianteisoheptadecanoylglycerol + Glycerol-3-phosphate <-> CMP + Dianteisoheptadecanoylphosphatidylglycerophosphate in the cytosol. anteisoheptadecanoyl-CDPdiacylglycerol:sn-glycerol-3-phosphate 3-phosphatidyltransferase (EC 2.7.8.5), encoded by peg_47.
- Dianteisoheptadecanoylphosphatidylglycerophosphate + H2O -> Phosphate + Dianteisoheptadecanoylphosphatidylglycerol + H+ in the cytosol. anteisoheptadecanoyl-Phosphatidylglycerophosphate phosphohydrolase (EC 3.1.3.27), encoded by peg_706.
- fa12coa + Glycerol-3-phosphate -> CoA + 1-anteisoheptadecanoyl-sn-glycerol 3-phosphate in the cytosol. anteisoheptadecanoyl-glycerol-3-phosphate O-acyltransferase (EC 2.3.1.15), encoded by INITIAL.
- 13-methyl-tetra-decanoyl-ACP + CoA <-> fa3coa + ACP in the cytosol. 13-methyl-tetra-decanoyl-ACP:[acyl-carrier-protein] transferase (EC 2.3.1.0), encoded by peg_692.
- CoA + 15-methyl-hexa-decanoyl-ACP <-> fa11coa + ACP in the cytosol. 15-methyl-hexa-decanoyl-ACP:[acyl-carrier-protein] transferase (EC 2.3.1.0), encoded by peg_692.
- 1-isoheptadecanoyl-sn-glycerol 3-phosphate + fa11coa -> CoA + 1,2-diisoheptadecanoyl-sn-glycerol 3-phosphate in the cytosol. isoheptadecanoyl-1-acylglycerol-3-phosphate O-acyltransferase (EC 2.3.1.51), encoded by INITIAL.
- 1,2-diisoheptadecanoyl-sn-glycerol 3-phosphate + CTP <-> CDP-1,2-diisoheptadecanoylglycerol + PPi in the cytosol. isoheptadecanoyl-phosphatidate cytidylyltransferase (EC 2.7.7.41), encoded by peg_409.
- L-Serine + CDP-1,2-diisoheptadecanoylglycerol -> Diisoheptadecanoylphosphatidylserine + CMP + H+ in the cytosol. isoheptadecanoyl-CDPdiacylglycerol-serine O-phosphatidyltransferase (EC 2.7.8.8), encoded by peg_231.
- Diisoheptadecanoylphosphatidylserine + 2 H+ <-> Diisoheptadecanoylphosphatidylethanolamine + CO2 in the cytosol. isoheptadecanoyl-phosphatidylserine decarboxylase (EC 4.1.1.65), encoded by peg_230.
- Glycerol-3-phosphate + CDP-1,2-diisoheptadecanoylglycerol <-> Diisoheptadecanoylphosphatidylglycerophosphate + CMP in the cytosol. isoheptadecanoyl-CDPdiacylglycerol:sn-glycerol-3-phosphate 3-phosphatidyltransferase (EC 2.7.8.5), encoded by peg_47.
- Diisoheptadecanoylphosphatidylglycerophosphate + H2O -> Phosphate + H+ + Diisoheptadecanoylphosphatidylglycerol in the cytosol. isoheptadecanoyl-Phosphatidylglycerophosphate phosphohydrolase (EC 3.1.3.27), encoded by peg_706.
- fa11coa + Glycerol-3-phosphate -> 1-isoheptadecanoyl-sn-glycerol 3-phosphate + CoA in the cytosol. isoheptadecanoyl-glycerol-3-phosphate O-acyltransferase (EC 2.3.1.15), encoded by INITIAL.
- CoA + 12-methyl-tridecanoyl-ACP <-> ACP + fa1coa in the cytosol. 12-methyl-tridecanoyl-ACP:[acyl-carrier-protein] transferase (EC 2.3.1.0), encoded by peg_692.
- 12-methyl-tetra-decanoyl-ACP + CoA <-> fa4coa + ACP in the cytosol. 12-methyl-tetra-decanoyl-ACP:[acyl-carrier-protein] transferase (EC 2.3.1.0), encoded by peg_692.
- CoA + 14-methyl-pentadecanoyl-ACP <-> fa6coa + ACP in the cytosol. 14-methyl-pentadecanoyl-ACP:[acyl-carrier-protein] transferase (EC 2.3.1.0), encoded by peg_692.
- CoA + Myristoyl-ACP <-> Myristoyl-CoA + ACP in the cytosol. tetradecanoyl-ACP:[acyl-carrier-protein] transferase, encoded by peg_692.
- CoA + Octodecanoyl-ACP <-> ACP + strcoa in the cytosol. stearyl-ACP:[acyl-carrier-protein] transferase (EC 2.3.1.3), encoded by peg_692.
- 1-octadecanoyl-sn-glycerol 3-phosphate + strcoa -> 1,2-dioctadecanoyl-sn-glycerol 3-phosphate + CoA in the cytosol. stearoyl-1-acylglycerol-3-phosphate O-acyltransferase (EC 2.3.1.51), encoded by GAP.
- 1,2-dioctadecanoyl-sn-glycerol 3-phosphate + CTP <-> CDP-1,2-dioctadecanoylglycerol + PPi in the cytosol. CDP-diacylglycerol synthetase (n-C18:0) (EC 2.7.7.41), encoded by peg_409.
- CDP-1,2-dioctadecanoylglycerol + Glycerol-3-phosphate <-> CMP + Phosphatidylglycerophosphate dioctadecanoyl in the cytosol. Phosphatidylglycerol synthase (n-C18:0) (EC 2.7.8.5), encoded by peg_47.
- Phosphatidylglycerophosphate dioctadecanoyl + H2O -> Phosphate + Phosphatidylglycerol dioctadecanoyl + H+ in the cytosol. phosphatidylglycerol phosphate phosphatase (n-C18:0) (EC 3.1.3.27), encoded by peg_706.
- CDP-1,2-dioctadecanoylglycerol + L-Serine -> CMP + H+ + phosphatidylserine dioctadecanoyl in the cytosol. Phosphatidylserine syntase (n-C18:0) (EC 2.7.8.8), encoded by peg_231.
- 2 H+ + phosphatidylserine dioctadecanoyl <-> phosphatidylethanolamine dioctadecanoyl + CO2 in the cytosol. Phosphatidylserine decarboxylase (n-C18:0) (EC 4.1.1.65), encoded by peg_230.
- Isobutyryl-CoA + ACP <-> CoA + isobutyryl-ACP in the cytosol. 2-methylpropionyl-CoA:[acyl-carrier-protein] transferase (EC 2.3.1.0), encoded by peg_692.
- Malonyl-acyl-carrierprotein- + H+ + isobutyryl-ACP -> ACP + 4-methyl-3-oxo-pentanoyl-ACP + CO2 in the cytosol. 2-methylpropionyl-ACP:malonyl-[acyl-carrier-protein] C-acyltransferase (decarboxylating) (EC 2.3.1.0), encoded by peg_727 and peg_720.
- NADPH + 4-methyl-3-oxo-pentanoyl-ACP + H+ <-> NADP + 4-methyl-3-hydroxy-pentanoyl-ACP in the cytosol. 4-methyl-3-oxo-pentanoyl-ACP:NADP+ oxidoreductase (EC 1.1.1.0), encoded by peg_718.
- 4-methyl-3-hydroxy-pentanoyl-ACP <-> 4-methyl-trans-pent-2-enoyl-ACP + H2O in the cytosol. 4-methyl-3-hydroxy-pentanoyl-ACP hydro-lyase (EC 4.2.1.0), encoded by peg_8.
- 4-methyl-trans-pent-2-enoyl-ACP + NADH + H+ -> 4-methyl-pentanoyl-ACP + NAD in the cytosol. 4-methyl-trans-pent-2-enoyl-ACP:NAD+ oxidoreductase (A-specific) (EC 1.3.1.0), encoded by peg_352.
- Malonyl-acyl-carrierprotein- + 4-methyl-pentanoyl-ACP + H+ -> ACP + 6-methyl-3-oxo-heptanoyl-ACP + CO2 in the cytosol. 4-methyl-pentanoyl-ACP:malonyl-[acyl-carrier-protein] C-acyltransferase (decarboxylating) (EC 2.3.1.0), encoded by peg_727 and peg_720.
- NADPH + H+ + 6-methyl-3-oxo-heptanoyl-ACP <-> 6-methyl-3-hydroxy-heptanoyl-ACP + NADP in the cytosol. 6-methyl-3-oxo-heptanoyl-ACP:NADP+ oxidoreductase (EC 1.1.1.0), encoded by peg_718.
- 6-methyl-3-hydroxy-heptanoyl-ACP <-> 6-methyl-trans-hept-2-enoyl-ACP + H2O in the cytosol. 6-methyl-3-hydroxy-heptanoyl-ACP hydro-lyase (EC 4.2.1.0), encoded by peg_8.
- 6-methyl-trans-hept-2-enoyl-ACP + NADH + H+ -> NAD + 6-methyl-heptanoyl-ACP in the cytosol. 6-methyl-trans-hept-2-enoyl-ACP:NAD+ oxidoreductase (A-specific) (EC 1.3.1.0), encoded by peg_352.
- Malonyl-acyl-carrierprotein- + H+ + 6-methyl-heptanoyl-ACP -> ACP + 8-methyl-3-oxo-nonanoyl-ACP + CO2 in the cytosol. 6-methyl-heptanoyl-ACP:malonyl-[acyl-carrier-protein] C-acyltransferase (decarboxylating) (EC 2.3.1.0), encoded by peg_727 and peg_720.
- NADPH + H+ + 8-methyl-3-oxo-nonanoyl-ACP <-> NADP + 8-methyl-3-hydroxy-nonanoyl-ACP in the cytosol. 8-methyl-3-oxo-nonanoyl-ACP:NADP+ oxidoreductase (EC 1.1.1.0), encoded by peg_718.
- 8-methyl-3-hydroxy-nonanoyl-ACP <-> 8-methyl-trans-non-2-enoyl-ACP + H2O in the cytosol. 8-methyl-3-hydroxy-nonanoyl-ACP hydro-lyase (EC 4.2.1.0), encoded by peg_8.
- 8-methyl-trans-non-2-enoyl-ACP + NADH + H+ -> 8-methyl-nonanoyl-ACP + NAD in the cytosol. 8-methyl-trans-non-2-enoyl-ACP:NAD+ oxidoreductase (A-specific) (EC 1.3.1.0), encoded by peg_352.
- Malonyl-acyl-carrierprotein- + 8-methyl-nonanoyl-ACP + H+ -> 10-methyl-3-oxo-undecanoyl-ACP + ACP + CO2 in the cytosol. 8-methyl-nonanoyl-ACP:malonyl-[acyl-carrier-protein] C-acyltransferase (decarboxylating) (EC 2.3.1.0), encoded by peg_727 and peg_720.
- NADPH + 10-methyl-3-oxo-undecanoyl-ACP + H+ <-> 10-methyl-3-hydroxy-undecanoyl-ACP + NADP in the cytosol. 10-methyl-3-oxo-undecanoyl-ACP:NADP+ oxidoreductase (EC 1.1.1.0), encoded by peg_718.
- 10-methyl-3-hydroxy-undecanoyl-ACP <-> 10-methyl-trans-undec-2-enoyl-ACP + H2O in the cytosol. 10-methyl-3-hydroxy-undecanoyl-ACP hydro-lyase (EC 4.2.1.0), encoded by peg_8.
- NADH + 10-methyl-trans-undec-2-enoyl-ACP + H+ -> NAD + 10-methyl-undecanoyl-ACP in the cytosol. 10-methyl-trans-undec-2-enoyl-ACP:NAD+ oxidoreductase (A-specific) (EC 1.3.1.0), encoded by peg_352.
- Malonyl-acyl-carrierprotein- + 10-methyl-undecanoyl-ACP + H+ -> ACP + 12-methyl-3-oxo-tridecanoyl-ACP + CO2 in the cytosol. 10-methyl-undecanoyl-ACP:malonyl-[acyl-carrier-protein] C-acyltransferase (decarboxylating) (EC 2.3.1.0), encoded by peg_727 and peg_720.
- NADPH + H+ + 12-methyl-3-oxo-tridecanoyl-ACP <-> 12-methyl-3-hydroxy-tridecanoyl-ACP + NADP in the cytosol. 12-methyl-3-oxo-tridecanoyl-ACP:NADP+ oxidoreductase (EC 1.1.1.0), encoded by peg_718.
- 12-methyl-3-hydroxy-tridecanoyl-ACP <-> 12-methyl-trans-tridec-2-enoyl-ACP + H2O in the cytosol. 12-methyl-3-hydroxy-tridecanoyl-ACP hydro-lyase (EC 4.2.1.0), encoded by peg_8.
- 12-methyl-trans-tridec-2-enoyl-ACP + NADH + H+ -> NAD + 12-methyl-tridecanoyl-ACP in the cytosol. 12-methyl-trans-tridec-2-enoyl-ACP:NAD+ oxidoreductase (A-specific) (EC 1.3.1.0), encoded by peg_352.
- Malonyl-acyl-carrierprotein- + 12-methyl-tridecanoyl-ACP + H+ -> ACP + 14-methyl-3-oxo-pentadecanoyl-ACP + CO2 in the cytosol. 12-methyl-tridecanoyl-ACP:malonyl-[acyl-carrier-protein] C-acyltransferase (decarboxylating) (EC 2.3.1.0), encoded by peg_727 and peg_720.
- NADPH + H+ + 14-methyl-3-oxo-pentadecanoyl-ACP <-> 14-methyl-3-hydroxy-pentadecanoyl-ACP + NADP in the cytosol. 14-methyl-3-oxo-pentadecanoyl-ACP:NADP+ oxidoreductase (EC 1.1.1.0), encoded by peg_718.
- 14-methyl-3-hydroxy-pentadecanoyl-ACP <-> 14-methyl-trans-pentadec-2-enoyl-ACP + H2O in the cytosol. 14-methyl-3-hydroxy-pentadecanoyl-ACP hydro-lyase (EC 4.2.1.0), encoded by peg_8.
- NADH + 14-methyl-trans-pentadec-2-enoyl-ACP + H+ -> NAD + 14-methyl-pentadecanoyl-ACP in the cytosol. 14-methyl-trans-pentadec-2-enoyl-ACP:NAD+ oxidoreductase (A-specific) (EC 1.3.1.0), encoded by peg_352.
- NADPH + H+ + 5-methyl-3-oxo-hexanoyl-ACP <-> 5-methyl-3-hydroxy-hexanoyl-ACP + NADP in the cytosol. 5-methyl-3-oxo-hexanoyl-ACP:NADP+ oxidoreductase (EC 1.1.1.0), encoded by peg_718.
- 5-methyl-3-hydroxy-hexanoyl-ACP <-> 5-methyl-trans-hex-2-enoyl-ACP + H2O in the cytosol. 5-methyl-3-hydroxy-hexanoyl-ACP hydro-lyase (EC 4.2.1.0), encoded by peg_8.
- NADH + 5-methyl-trans-hex-2-enoyl-ACP + H+ -> 5-methyl-hexanoyl-ACP + NAD in the cytosol. 5-methyl-trans-hex-2-enoyl-ACP:NAD+ oxidoreductase (A-specific) (EC 1.3.1.0), encoded by peg_352.
- 5-methyl-hexanoyl-ACP + Malonyl-acyl-carrierprotein- + H+ -> ACP + 7-methyl-3-oxo-octanoyl-ACP + CO2 in the cytosol. 5-methyl-hexanoyl-ACP:malonyl-[acyl-carrier-protein] C-acyltransferase (decarboxylating) (EC 2.3.1.0), encoded by peg_727 and peg_720.
- NADPH + H+ + 7-methyl-3-oxo-octanoyl-ACP <-> 7-methyl-3-hydroxy-octanoyl-ACP + NADP in the cytosol. 7-methyl-3-oxo-octanoyl-ACP:NADP+ oxidoreductase (EC 1.1.1.0), encoded by peg_718.
- 7-methyl-3-hydroxy-octanoyl-ACP <-> H2O + 7-methyl-trans-oct-2-enoyl-ACP in the cytosol. 7-methyl-3-hydroxy-octanoyl-ACP hydro-lyase (EC 4.2.1.0), encoded by peg_8.
- NADH + H+ + 7-methyl-trans-oct-2-enoyl-ACP -> NAD + 7-methyl-octanoyl-ACP in the cytosol. 7-methyl-trans-oct-2-enoyl-ACP:NAD+ oxidoreductase (A-specific) (EC 1.3.1.0), encoded by peg_352.
- Malonyl-acyl-carrierprotein- + 7-methyl-octanoyl-ACP + H+ -> ACP + 9-methyl-3-oxo-decanoyl-ACP + CO2 in the cytosol. 7-methyl-octanoyl-ACP:malonyl-[acyl-carrier-protein] C-acyltransferase (decarboxylating) (EC 2.3.1.0), encoded by peg_727 and peg_720.
- NADPH + 9-methyl-3-oxo-decanoyl-ACP + H+ <-> NADP + 9-methyl-3-hydroxy-decanoyl-ACP in the cytosol. 9-methyl-3-oxo-decanoyl-ACP:NADP+ oxidoreductase (EC 1.1.1.0), encoded by peg_718.
- 9-methyl-3-hydroxy-decanoyl-ACP <-> 9-methyl-trans-dec-2-enoyl-ACP + H2O in the cytosol. 9-methyl-3-hydroxy-decanoyl-ACP hydro-lyase (EC 4.2.1.0), encoded by peg_8.
- 9-methyl-trans-dec-2-enoyl-ACP + NADH + H+ -> 9-methyl-decanoyl-ACP + NAD in the cytosol. 9-methyl-trans-dec-2-enoyl-ACP:NAD+ oxidoreductase (A-specific) (EC 1.3.1.0), encoded by peg_352.
- Malonyl-acyl-carrierprotein- + 9-methyl-decanoyl-ACP + H+ -> 11-methyl-3-oxo-dodecanoyl-ACP + ACP + CO2 in the cytosol. 9-methyl-decanoyl-ACP:malonyl-[acyl-carrier-protein] C-acyltransferase (decarboxylating) (EC 2.3.1.0), encoded by peg_727 and peg_720.
- NADPH + 11-methyl-3-oxo-dodecanoyl-ACP + H+ <-> 11-methyl-3-hydroxy-dodecanoyl-ACP + NADP in the cytosol. 11-methyl-3-oxo-dodecanoyl-ACP:NADP+ oxidoreductase (EC 1.1.1.0), encoded by peg_718.
- 11-methyl-3-hydroxy-dodecanoyl-ACP <-> H2O + 11-methyl-trans-dodec-2-enoyl-ACP in the cytosol. 11-methyl-3-hydroxy-dodecanoyl-ACP hydro-lyase (EC 4.2.1.0), encoded by peg_8.
- NADH + H+ + 11-methyl-trans-dodec-2-enoyl-ACP -> 11-methyl-dodecanoyl-ACP + NAD in the cytosol. 11-methyl-trans-dodec-2-enoyl-ACP:NAD+ oxidoreductase (A-specific) (EC 1.3.1.0), encoded by peg_352.
- 11-methyl-dodecanoyl-ACP + Malonyl-acyl-carrierprotein- + H+ -> ACP + 13-methyl-3-oxo-tetra-decanoyl-ACP + CO2 in the cytosol. 11-methyl-dodecanoyl-ACP:malonyl-[acyl-carrier-protein] C-acyltransferase (decarboxylating) (EC 2.3.1.0), encoded by peg_727 and peg_720.
- NADPH + 13-methyl-3-oxo-tetra-decanoyl-ACP + H+ <-> NADP + 13-methyl-3-hydroxy-tetra-decanoyl-ACP in the cytosol. 13-methyl-3-oxo-tetra-decanoyl-ACP:NADP+ oxidoreductase (EC 1.1.1.0), encoded by peg_718.
- 13-methyl-3-hydroxy-tetra-decanoyl-ACP <-> 13-methyl-trans-tetra-dec-2-enoyl-ACP + H2O in the cytosol. 13-methyl-3-hydroxy-tetra-decanoyl-ACP hydro-lyase (EC 4.2.1.0), encoded by peg_8.
- NADH + 13-methyl-trans-tetra-dec-2-enoyl-ACP + H+ -> 13-methyl-tetra-decanoyl-ACP + NAD in the cytosol. 13-methyl-trans-tetra-dec-2-enoyl-ACP:NAD+ oxidoreductase (A-specific) (EC 1.3.1.0), encoded by peg_352.
- Malonyl-acyl-carrierprotein- + 13-methyl-tetra-decanoyl-ACP + H+ -> 15-methyl-3-oxo-hexa-decanoyl-ACP + ACP + CO2 in the cytosol. 13-methyl-tetra-decanoyl-ACP:malonyl-[acyl-carrier-protein] C-acyltransferase (decarboxylating) (EC 2.3.1.0), encoded by peg_727 and peg_720.
- NADPH + 15-methyl-3-oxo-hexa-decanoyl-ACP + H+ <-> 15-methyl-3-hydroxy-hexa-decanoyl-ACP + NADP in the cytosol. 15-methyl-3-oxo-hexa-decanoyl-ACP:NADP+ oxidoreductase (EC 1.1.1.0), encoded by peg_718.
- 15-methyl-3-hydroxy-hexa-decanoyl-ACP <-> H2O + 15-methyl-trans-hexa-dec-2-enoyl-ACP in the cytosol. 15-methyl-3-hydroxy-hexa-decanoyl-ACP hydro-lyase (EC 4.2.1.0), encoded by peg_8.
- NADH + H+ + 15-methyl-trans-hexa-dec-2-enoyl-ACP -> NAD + 15-methyl-hexa-decanoyl-ACP in the cytosol. 15-methyl-trans-hexa-dec-2-enoyl-ACP:NAD+ oxidoreductase (A-specific) (EC 1.3.1.0), encoded by peg_352.
- NADPH + H+ + 4-methyl-3-oxo-hexanoyl-ACP <-> 4-methyl-3-hydroxy-hexanoyl-ACP + NADP in the cytosol. 4-methyl-3-oxo-hexanoyl-ACP:NADP+ oxidoreductase (EC 1.1.1.0), encoded by peg_718.
- 4-methyl-3-hydroxy-hexanoyl-ACP <-> 4-methyl-trans-hex-2-enoyl-ACP + H2O in the cytosol. 4-methyl-3-hydroxy-hexanoyl-ACP hydro-lyase (EC 4.2.1.0), encoded by peg_8.
- NADH + 4-methyl-trans-hex-2-enoyl-ACP + H+ -> 4-methyl-hexanoyl-ACP + NAD in the cytosol. 4-methyl-trans-hex-2-enoyl-ACP:NAD+ oxidoreductase (A-specific) (EC 1.3.1.0), encoded by peg_352.
- Malonyl-acyl-carrierprotein- + 4-methyl-hexanoyl-ACP + H+ -> 6-methyl-3-oxo-octanoyl-ACP + ACP + CO2 in the cytosol. 4-methyl-hexanoyl-ACP:malonyl-[acyl-carrier-protein] C-acyltransferase (decarboxylating) (EC 2.3.1.0), encoded by peg_727 and peg_720.
- NADPH + 6-methyl-3-oxo-octanoyl-ACP + H+ <-> 6-methyl-3-hydroxy-octanoyl-ACP + NADP in the cytosol. 6-methyl-3-oxo-octanoyl-ACP:NADP+ oxidoreductase (EC 1.1.1.0), encoded by peg_718.
- 6-methyl-3-hydroxy-octanoyl-ACP <-> 6-methyl-trans-oct-2-enoyl-ACP + H2O in the cytosol. 6-methyl-3-hydroxy-octanoyl-ACP hydro-lyase (EC 4.2.1.0), encoded by peg_8.
- NADH + 6-methyl-trans-oct-2-enoyl-ACP + H+ -> NAD + 6-methyl-octanoyl-ACP in the cytosol. 6-methyl-trans-oct-2-enoyl-ACP:NAD+ oxidoreductase (A-specific) (EC 1.3.1.0), encoded by peg_352.
- Malonyl-acyl-carrierprotein- + 6-methyl-octanoyl-ACP + H+ -> ACP + 8-methyl-3-oxo-decanoyl-ACP + CO2 in the cytosol. 6-methyl-octanoyl-ACP:malonyl-[acyl-carrier-protein] C-acyltransferase (decarboxylating) (EC 2.3.1.0), encoded by peg_727 and peg_720.
- NADPH + H+ + 8-methyl-3-oxo-decanoyl-ACP <-> 8-methyl-3-hydroxy-decanoyl-ACP + NADP in the cytosol. 8-methyl-3-oxo-decanoyl-ACP:NADP+ oxidoreductase (EC 1.1.1.0), encoded by peg_718.
- 8-methyl-3-hydroxy-decanoyl-ACP <-> 8-methyl-trans-dec-2-enoyl-ACP + H2O in the cytosol. 8-methyl-3-hydroxy-decanoyl-ACP hydro-lyase (EC 4.2.1.0), encoded by peg_8.
- NADH + 8-methyl-trans-dec-2-enoyl-ACP + H+ -> 8-methyl-decanoyl-ACP + NAD in the cytosol. 8-methyl-trans-dec-2-enoyl-ACP:NAD+ oxidoreductase (A-specific) (EC 1.3.1.0), encoded by peg_352.
- 8-methyl-decanoyl-ACP + Malonyl-acyl-carrierprotein- + H+ -> 10-methyl-3-oxo-dodecanoyl-ACP + ACP + CO2 in the cytosol. 8-methyl-decanoyl-ACP:malonyl-[acyl-carrier-protein] C-acyltransferase (decarboxylating) (EC 2.3.1.0), encoded by peg_727 and peg_720.
- NADPH + 10-methyl-3-oxo-dodecanoyl-ACP + H+ <-> 10-methyl-3-hydroxy-dodecanoyl-ACP + NADP in the cytosol. 10-methyl-3-oxo-dodecanoyl-ACP:NADP+ oxidoreductase (EC 1.1.1.0), encoded by peg_718.
- 10-methyl-3-hydroxy-dodecanoyl-ACP <-> 10-methyl-trans-dodec-2-enoyl-ACP + H2O in the cytosol. 10-methyl-3-hydroxy-dodecanoyl-ACP hydro-lyase (EC 4.2.1.0), encoded by peg_8.
- 10-methyl-trans-dodec-2-enoyl-ACP + NADH + H+ -> 10-methyl-dodecanoyl-ACP + NAD in the cytosol. 10-methyl-trans-dodec-2-enoyl-ACP:NAD+ oxidoreductase (A-specific) (EC 1.3.1.0), encoded by peg_352.
- Malonyl-acyl-carrierprotein- + 10-methyl-dodecanoyl-ACP + H+ -> ACP + 12-methyl-3-oxo-tetra-decanoyl-ACP + CO2 in the cytosol. 10-methyl-dodecanoyl-ACP:malonyl-[acyl-carrier-protein] C-acyltransferase (decarboxylating) (EC 2.3.1.0), encoded by peg_727 and peg_720.
- NADPH + 12-methyl-3-oxo-tetra-decanoyl-ACP + H+ <-> 12-methyl-3-hydroxy-tetra-decanoyl-ACP + NADP in the cytosol. 12-methyl-3-oxo-tetra-decanoyl-ACP:NADP+ oxidoreductase (EC 1.1.1.0), encoded by peg_718.
- 12-methyl-3-hydroxy-tetra-decanoyl-ACP <-> H2O + 12-methyl-trans-tetra-dec-2-enoyl-ACP in the cytosol. 12-methyl-3-hydroxy-tetra-decanoyl-ACP hydro-lyase (EC 4.2.1.0), encoded by peg_8.
- NADH + H+ + 12-methyl-trans-tetra-dec-2-enoyl-ACP -> 12-methyl-tetra-decanoyl-ACP + NAD in the cytosol. 12-methyl-trans-tetra-dec-2-enoyl-ACP:NAD+ oxidoreductase (A-specific) (EC 1.3.1.0), encoded by peg_352.
- 12-methyl-tetra-decanoyl-ACP + Malonyl-acyl-carrierprotein- + H+ -> ACP + 14-methyl-3-oxo-hexa-decanoyl-ACP + CO2 in the cytosol. 12-methyl-tetra-decanoyl-ACP:malonyl-[acyl-carrier-protein] C-acyltransferase (decarboxylating) (EC 2.3.1.0), encoded by peg_727 and peg_720.
- NADPH + 14-methyl-3-oxo-hexa-decanoyl-ACP + H+ <-> 14-methyl-3-hydroxy-hexa-decanoyl-ACP + NADP in the cytosol. 14-methyl-3-oxo-hexa-decanoyl-ACP:NADP+ oxidoreductase (EC 1.1.1.0), encoded by peg_718.
- 14-methyl-3-hydroxy-hexa-decanoyl-ACP <-> 14-methyl-trans-hexa-dec-2-enoyl-ACP + H2O in the cytosol. 14-methyl-3-hydroxy-hexa-decanoyl-ACP hydro-lyase (EC 4.2.1.0), encoded by peg_8.
- 14-methyl-trans-hexa-dec-2-enoyl-ACP + NADH + H+ -> 14-methyl-hexa-decanoyl-ACP + NAD in the cytosol. 14-methyl-trans-hexa-dec-2-enoyl-ACP:NAD+ oxidoreductase (A-specific) (EC 1.3.1.0), encoded by peg_352.
- NADPH + 3-Oxooctodecanoyl-ACP + H+ <-> 3-Hydroxyoctodecanoyl-ACP + NADP in the cytosol. 3-Hydroxyoctodecanoyl-ACP:NADP+ oxidoreductase (EC 1.1.1.0), encoded by peg_718.
- 3-Hydroxyoctodecanoyl-ACP <-> trans-Octodec-2-enoyl-ACP + H2O in the cytosol. trans-Octodec-2-enoyl-ACP hydro-lyase (EC 4.2.1.0), encoded by peg_8.
- NADH + trans-Octodec-2-enoyl-ACP + H+ -> NAD + Octodecanoyl-ACP in the cytosol. trans-Octodec-2-enoyl-ACP:NAD+ oxidoreductase (A-specific) (EC 1.3.1.0), encoded by peg_352.
- 5-Hydroxyisourate + H2O -> (S)(+)-Allantoin_C4H6N4O3 + CO2 in the cytosol. rxn04133, spontaneous (no gene).
- 5-Hydroxyisourate + H2O -> (R)-Allantoin + CO2 in the cytosol. rxn04132, spontaneous (no gene).
- Acetyl-CoA + Carboxybiotin-carboxyl-carrier protein <-> Holo-[carboxylase] + Malonyl-CoA in the cytosol. Acetyl-CoA:carbon-dioxide ligase (ADP-forming) (EC 6.4.1.2), encoded by peg_590.
- H2CO3 + Holo-[carboxylase] + ATP <-> Phosphate + H+ + ADP + Carboxybiotin-carboxyl-carrier protein in the cytosol. biotin-carboxyl-carrier-protein:carbon-dioxide ligase (ADP-forming) (EC 6.3.4.14), encoded by peg_510 and peg_589.